# Glycerolipid metabolism - Sphingopyxis sp. USTB-05
KEGG pathway spus00561
Organism: Sphingopyxis sp. USTB-05 (Prokaryotes > Bacteria > Alphaproteobacteria > Sphingopyxis)
Derived from the reference map by orthology, which does not show that the pathway is active here.
Only part of this genome's gene assignments is listed here.
Class: Metabolism > Lipid metabolism

Acylglycerol degradation (module M00098, partly present)
1) Triacylglycerol => 1,2-Diacyl-sn-glycerol. Triacylglycerol + H2O <=> 1,2-Diacyl-sn-glycerol + Fatty acid (R02250, EC 3.1.1.3). Catalysed by TAG lipase / steryl ester hydrolase / phospholipase A2 / LPA acyltransferase: KEC45_15095.
2) 1,2-Diacyl-sn-glycerol => 1-Acylglycerol. 1,2-Diacyl-sn-glycerol + H2O <=> 1-Acylglycerol + Fatty acid (R02687, EC 3.1.1.3). Catalysed by TAG lipase / steryl ester hydrolase / phospholipase A2 / LPA acyltransferase: KEC45_15095.
3) 1-Acylglycerol => Glycerol. Reaction R01351.

Further reactions
- sn-Glycerol 3-phosphate => 1-Acyl-sn-glycerol 3-phosphate. sn-Glycerol 3-phosphate + Acyl-CoA <=> 1-Acyl-sn-glycerol 3-phosphate + CoA (R00851, EC 2.3.1.15). Catalysed by glycerol-3-phosphate O-acyltransferase: KEC45_15105.
- 1-Acyl-sn-glycerol 3-phosphate => Phosphatidate. Phosphatidate + CoA <=> 1-Acyl-sn-glycerol 3-phosphate + Acyl-CoA (R02241, EC 2.3.1.51). Catalysed by 1-acyl-sn-glycerol-3-phosphate acyltransferase: KEC45_19485; TAG lipase / steryl ester hydrolase / phospholipase A2 / LPA acyltransferase: KEC45_15095.
- Glycerol => sn-Glycerol 3-phosphate. ATP + Glycerol <=> ADP + sn-Glycerol 3-phosphate (R00847, EC 2.7.1.30). Catalysed by glycerol kinase: KEC45_02365, KEC45_13145.
- Acyl phosphate + sn-Glycerol 3-phosphate => 1-Acyl-sn-glycerol 3-phosphate. Acyl phosphate + sn-Glycerol 3-phosphate <=> 1-Acyl-sn-glycerol 3-phosphate + Orthophosphate (R12241, EC 2.3.1.275). Catalysed by acyl phosphate:glycerol-3-phosphate acyltransferase: plsY (KEC45_08800).
- Digalactosyl-diacylglycerol => 1,2-Diacyl-3-beta-D-galactosyl-sn-glycerol. Digalactosyl-diacylglycerol + H2O <=> 1,2-Diacyl-3-beta-D-galactosyl-sn-glycerol + D-Galactose (R04470, EC 3.2.1.22). Catalysed by alpha-galactosidase: KEC45_00060, KEC45_17730.
- D-Glyceraldehyde <=> D-Glycerate. D-Glyceraldehyde + NAD+ + H2O <=> D-Glycerate + NADH + H+ (R01752, EC 1.2.1.3). Catalysed by aldehyde dehydrogenase (NAD+): KEC45_01410, KEC45_16300.
- D-Glycerate => 2-Phospho-D-glycerate. D-Glycerate + ATP <=> 2-Phospho-D-glycerate + ADP (R08572, EC 2.7.1.165). Catalysed by glycerate 2-kinase: KEC45_00040.
- Acyl-[acyl-carrier protein] => Acyl phosphate. Acyl-[acyl-carrier protein] + Orthophosphate <=> Acyl phosphate + Acyl-carrier protein (R12240, EC 2.3.1.274). Catalysed by phosphate acyltransferase: plsX (KEC45_05615).
